Cardiolipin Biosynthesis CL(16:0/18:0/18:3(6Z,9Z,12Z)/20:0) (SMP0080985, PW082001)

Organism: Arabidopsis thaliana
Category: Metabolite Pathway / Metabolic

Description
Cardiolipin (CL) is an important component of the inner mitochondrial membrane, and it is essential for the optimal function of numerous enzymes that are involved in mitochondrial energy metabolism (Wikipedia). Cardiolipin biosynthesis occurs mainly in the mitochondria. All membrane-localized enzymes are coloured dark green in the image. First, dihydroxyacetone phosphate (or glycerone phosphate) from glycolysis is used by the chloroplastic enzyme glycerol-3-phosphate dehydrogenase [NAD(+)] to synthesize sn-glycerol 3-phosphate. Second, the mitochondrial enzyme glycerol-3-phosphate acyltransferase esterifies an acyl-group to the sn-1 position of sn-glycerol 3-phosphate to form 1-acyl-sn-glycerol 3-phosphate (lysophosphatidic acid or LPA). Third, the enzyme 1-acyl-sn-glycerol-3-phosphate acyltransferase converts LPA into phosphatidic acid (PA or 1,2-diacyl-sn-glycerol 3-phosphate) by esterifying an acyl-group to the sn-2 position of the glycerol backbone. PA is then transferred to the inner mitochondrial membrane to continue cardiolipin synthesis. Fourth, magnesium-dependent phosphatidate cytidylyltransferase catalyzes the conversion of PA into CDP-diacylglycerol. Fifth, CDP-diacylglycerol--glycerol-3-phosphate 3-phosphatidyltransferase synthesizes phosphatidylglycerophosphate (PGP). Sixth, phosphatidylglycerophosphatase and protein-tyrosine phosphatase dephosphorylates PGP to form phosphatidylglycerol (PG). Last, cardiolipin synthase catalyzes the synthesis of cardiolipin by transferring a phosphatidyl group from a second CDP-diacylglycerol to PG. It requires a divalent metal cation cofactor.

Steps
1. NADH + Dihydroxyacetone phosphate + Hydrogen Ion => NAD + Glycerol 3-phosphate; enzyme: Glycerol-3-phosphate dehydrogenase [NAD(+)], chloroplastic (DHAPRD)
2. Palmityl-CoA + Glycerol 3-phosphate => Coenzyme A + LPA(16:0/0:0); enzyme: glycerol-3-phosphate acyltransferase 1 (GPAT1)
3. Stearoyl-CoA + LPA(16:0/0:0) => Coenzyme A + PA(16:0/18:0); enzyme: 1-acyl-sn-glycerol-3-phosphate acyltransferase 3 (LPAT3)
4. Transport: PA(16:0/18:0) [Mitochondrial Outer Membrane] => PA(16:0/18:0) [Mitochondrial Inner Membrane]
5. Cytidine triphosphate + PA(16:0/18:0) => CDP-DG(16:0/18:0) + Pyrophosphate; enzyme: Phosphatidate cytidylyltransferase 1 (CDS1); EC 2.7.7.41
6. CDP-DG(16:0/18:0) + Glycerol 3-phosphate => Cytidine monophosphate + PGP(16:0/18:0); enzyme: CDP-diacylglycerol--glycerol-3-phosphate 3-phosphatidyltransferase 1, chloroplastic (PGP1); EC 2.7.8.5
7. Water + PGP(16:0/18:0) => PG(16:0/18:0) + Phosphate; enzyme: Putative dual specificity protein phosphatase DSP8 (AT2G35680)
8. CDP-DG(18:3(6Z,9Z,12Z)/20:0) + PG(16:0/18:0) => Cytidine monophosphate + CL(16:0/18:0/18:3(6Z,9Z,12Z)/20:0); enzyme: Cardiolipin synthase (CMP-forming), mitochondrial (CLS)

Linked pathways
Glycolysis via Dihydroxyacetone phosphate

Proteins
Cardiolipin synthase (CMP-forming), mitochondrial (CLS, Q93YW7); Phosphatidate cytidylyltransferase 1 (CDS1, O04928); 1-acyl-sn-glycerol-3-phosphate acyltransferase 3 (LPAT3, Q9SYC8); Putative dual specificity protein phosphatase DSP8 (AT2G35680, Q9ZQP1); glycerol-3-phosphate acyltransferase 1 (GPAT1, Q9SHJ5); CDP-diacylglycerol--glycerol-3-phosphate 3-phosphatidyltransferase 1, chloroplastic (PGP1, O80952); Glycerol-3-phosphate dehydrogenase [NAD(+)] 1, chloroplastic (DHAPRD, Q9SCX9)

Metabolites
CDP-DG(16:0/18:0); CDP-DG(18:3(6Z,9Z,12Z)/20:0); CL(16:0/18:0/18:3(6Z,9Z,12Z)/20:0); Coenzyme A; Cytidine monophosphate; Cytidine triphosphate; Dihydroxyacetone phosphate; Glycerol 3-phosphate; Hydrogen Ion; LPA(16:0/0:0); NAD; NADH; PA(16:0/18:0); PG(16:0/18:0); PGP(16:0/18:0); Palmityl-CoA; Phosphate; Pyrophosphate; Stearoyl-CoA; Water

References
PMID 22409430, PMID 22303259, PMID 9628582, PMID 27862469, PMID 14593172, PMID 12897259, PMID 11130712, PMID 14993207, PMID 9085581, PMID 12068104, PMID 10617197